One subsystem of AGORA2 Clostridiales bacterium mt11, a genome-scale metabolic model of Clostridiales bacterium mt11, version 2.01: 3 reactions and 3 genes.

1. Formate Dehydrogenase, EC 1.2.1.2
   Formate + NAD+ → CO2 + NADH  (cytosol)
   Genes: BN2005_RS17395

2. Glyoxylate Oxidase
   glyoxylate + H2O + NAD+ → 2 H+ + NADH + oxalate(2-)  (cytosol)
   Genes: BN2005_RS10355

3. Phosphoglycolate Phosphatase, EC 3.1.3.18
   2-phosphonatoglycolate(3-) + H2O → glycolate + phosphate  (cytosol)
   Genes: BN2005_RS09915

Genes: BN2005_RS17395, BN2005_RS10355, BN2005_RS09915

Subsystem: Glyoxylate and dicarboxylate metabolism